heterolactic fermentation in an organism or community that the file does not name
Subsystem of CAG-269_sp944387495 (ParkinsonLab/Chicken_microbiome), a genome-scale metabolic model of an organism or community that the file does not name. It holds 10 reactions and 4 genes.

1. acetaldehyde:NAD+ oxidoreductase (CoA-acetylating), EC 1.2.1.10
   CoA + NAD + Acetaldehyde <-> H+ + Acetyl-CoA + NADH  (cytosol)
   Genes: k141_96_3746_1176
   KEGG R00228; MetaNetX MNXR95210

2. (S)-Lactate:NAD+ oxidoreductase, EC 1.1.1.27
   NAD + L-Lactate <-> H+ + Pyruvate + NADH  (cytosol)
   Genes: k141_465_1269_400
   KEGG R00703; MetaNetX MNXR101040

3. D-glucose-6-phosphate aldose-ketose-isomerase, EC 5.3.1.9
   D-glucose-6-phosphate <-> D-fructose-6-phosphate  (cytosol)
   Genes: k141_53_2144_876
   KEGG R00771; MetaNetX MNXR106678

4. beta-D-Glucose 6-phosphate ketol-isomerase, EC 5.3.1.9
   beta-D-Glucose 6-phosphate <-> D-fructose-6-phosphate  (cytosol)
   Genes: k141_53_2144_876

5. D-Glyceraldehyde-3-phosphate:NAD+ oxidoreductase(phosphorylating), EC 1.2.1.12
   Phosphate + NAD + Glyceraldehyde3-phosphate <-> H+ + NADH + 1,3-Bisphospho-D-glycerate  (cytosol)
   Genes: k141_38_2806_1835
   KEGG R01061; MetaNetX MNXR100040

6. butanal:NAD+ oxidoreductase (CoA-acylating), EC 1.2.1.57
   CoA + NAD + Butanal <-> H+ + NADH + Butyryl-CoA  (cytosol)
   Genes: k141_96_3746_1176
   KEGG R01172; MetaNetX MNXR96320

7. Propane-1,3-diol:NAD+ 1-oxidoreductase, EC 1.1.1.202
   H+ + NADH + Propanal <-> NAD + Optal  (cytosol)
   Genes: k141_96_3746_1176
   KEGG R02377; MetaNetX MNXR95727

8. alpha-D-Glucose 6-phosphate ketol-isomerase, EC 5.3.1.9
   D-glucose-6-phosphate <-> beta-D-Glucose 6-phosphate  (cytosol)
   Genes: k141_53_2144_876

9. 3-Mercaptolactate:NAD+ oxidoreductase, EC 1.1.1.27
   NAD + 3-Mercaptolactate <-> H+ + NADH + Mercaptopyruvate  (cytosol)
   Genes: k141_465_1269_400
   KEGG R03104; MetaNetX MNXR107949

10. alpha-D-Glucose 6-phosphate ketol-isomerase, EC 5.3.1.9
   6-O-phosphonato-alpha-D-glucopyranose <-> 6-O-phosphonato-beta-D-fructofuranose  (cytosol)
   Genes: k141_53_2144_876